Carbon metabolism - Halomonas sp. M1
KEGG pathway hamz01200
Organism: Halomonas sp. M1 (Prokaryotes > Bacteria > other Gammaproteobacteria > Halomonas)
Derived from the reference map by orthology, which does not show that the pathway is active here.
Only part of this genome's gene assignments is listed here.
Class: Pathway map

Glycolysis (Embden-Meyerhof pathway), glucose => pyruvate (module M00001, complete in this genome):
Step 1: alpha-D-Glucose => alpha-D-Glucose 6-phosphate. ATP + alpha-D-Glucose <=> ADP + alpha-D-Glucose 6-phosphate (R01786, EC 2.7.1.2). Catalysed by glucokinase: glk (P8S55_00435).
Step 2: alpha-D-Glucose 6-phosphate <=> D-Fructose 6-phosphate (R13199, EC 5.3.1.9). Catalysed by glucose-6-phosphate isomerase: pgi (P8S55_00335), pgi (P8S55_04455), pgi (P8S55_04900).
Step 3: D-Fructose 6-phosphate => D-Fructose 1,6-bisphosphate. Reaction R00756 or R05805.
Step 4: D-Fructose 1,6-bisphosphate <=> Glycerone phosphate + D-Glyceraldehyde 3-phosphate (R01068, EC 4.1.2.13). Catalysed by fructose-bisphosphate aldolase, class II: fba (P8S55_11590).
Step 5: Glycerone phosphate <=> D-Glyceraldehyde 3-phosphate. D-Glyceraldehyde 3-phosphate <=> Glycerone phosphate (R01015, EC 5.3.1.1). Catalysed by triosephosphate isomerase (TIM): tpiA (P8S55_13030).
Step 6: D-Glyceraldehyde 3-phosphate <=> 3-Phospho-D-glyceroyl phosphate. D-Glyceraldehyde 3-phosphate + Orthophosphate + NAD+ <=> 3-Phospho-D-glyceroyl phosphate + NADH + H+ (R01061, EC 1.2.1.12). Catalysed by glyceraldehyde 3-phosphate dehydrogenase (phosphorylating): P8S55_00855.
Step 7: 3-Phospho-D-glyceroyl phosphate <=> 3-Phospho-D-glycerate. Reaction R01512.
Step 8: 3-Phospho-D-glycerate <=> 2-Phospho-D-glycerate. 2-Phospho-D-glycerate <=> 3-Phospho-D-glycerate (R01518, EC 5.4.2.12). Catalysed by 2,3-bisphosphoglycerate-independent phosphoglycerate mutase: gpmI (P8S55_11500).
Step 9: 2-Phospho-D-glycerate <=> Phosphoenolpyruvate. 2-Phospho-D-glycerate <=> Phosphoenolpyruvate + H2O (R00658, EC 4.2.1.11). Catalysed by enolase 1/2/3: eno (P8S55_09350), eno (P8S55_14930).
Step 10: Phosphoenolpyruvate => Pyruvate. ATP + Pyruvate <=> ADP + Phosphoenolpyruvate (R00200, EC 2.7.1.40). Catalysed by pyruvate kinase: pyk (P8S55_00365), pyk (P8S55_07520), pyk (P8S55_09360).

Pentose phosphate pathway, non-oxidative phase, fructose-6P => ribose-5P (module M00007, complete in this genome):
Step 1: D-Fructose 6-phosphate + D-Glyceraldehyde 3-phosphate <=> D-Erythrose 4-phosphate + D-Xylulose 5-phosphate (R01067, EC 2.2.1.1). Catalysed by transketolase: tkt (P8S55_11615).
Step 2: D-Erythrose 4-phosphate + D-Fructose 6-phosphate <=> Sedoheptulose 7-phosphate + D-Glyceraldehyde 3-phosphate. Sedoheptulose 7-phosphate + D-Glyceraldehyde 3-phosphate <=> D-Erythrose 4-phosphate + D-Fructose 6-phosphate (R08575, EC 2.2.1.2). Catalysed by transaldolase: tal (P8S55_17060).
Step 3: Sedoheptulose 7-phosphate + D-Glyceraldehyde 3-phosphate <=> D-Ribose 5-phosphate + D-Xylulose 5-phosphate (R01641, EC 2.2.1.1). Catalysed by transketolase: tkt.
Step 4: D-Xylulose 5-phosphate <=> D-Ribulose 5-phosphate. D-Ribulose 5-phosphate <=> D-Xylulose 5-phosphate (R01529, EC 5.1.3.1). Catalysed by ribulose-phosphate 3-epimerase: rpe (P8S55_05140).
Step 5: D-Ribulose 5-phosphate <=> D-Ribose 5-phosphate. D-Ribose 5-phosphate <=> D-Ribulose 5-phosphate (R01056, EC 5.3.1.6). Catalysed by ribose 5-phosphate isomerase A: rpiA (P8S55_11445).

Methylcitrate cycle (module M00982, complete in this genome):
Step 1: Oxaloacetate + Propanoyl-CoA <=> 2-Methylcitrate. 2-Methylcitrate + CoA <=> Propanoyl-CoA + Oxaloacetate + H2O (R00931, EC 2.3.3.5). Catalysed by 2-methylcitrate synthase: prpC (P8S55_16880).
Step 2: 2-Methylcitrate => 2-Methyl-trans-aconitate. 2-Methylcitrate <=> 2-Methyl-trans-aconitate + H2O (R11263, EC 4.2.1.117). Catalysed by 2-methylcitrate dehydratase (2-methyl-trans-aconitate forming): acnD (P8S55_16885).
Step 3: 2-Methyl-trans-aconitate <=> (Z)-But-2-ene-1,2,3-tricarboxylate (R11264, EC 5.3.3.-). Catalysed by 2-methylaconitate isomerase: prpF (P8S55_16890).
Step 4: (Z)-But-2-ene-1,2,3-tricarboxylate <=> (2S,3R)-3-Hydroxybutane-1,2,3-tricarboxylate. (2S,3R)-3-Hydroxybutane-1,2,3-tricarboxylate <=> (Z)-But-2-ene-1,2,3-tricarboxylate + H2O (R04425, EC 4.2.1.99). Catalysed by aconitate hydratase 2 / 2-methylisocitrate dehydratase: acnB (P8S55_01275); aconitate hydratase A / 2-methylisocitrate dehydratase: acnA (P8S55_13210).
Step 5: (2S,3R)-3-Hydroxybutane-1,2,3-tricarboxylate <=> Succinate. (2S,3R)-3-Hydroxybutane-1,2,3-tricarboxylate <=> Pyruvate + Succinate (R00409, EC 4.1.3.30). Catalysed by methylisocitrate lyase: prpB (P8S55_16875).
Step 6: Succinate <=> Fumarate. Quinone + Succinate <=> Hydroquinone + Fumarate (R02164, EC 1.3.5.1). Catalysed by succinate dehydrogenase flavoprotein subunit: sdhA (P8S55_06010); succinate dehydrogenase cytochrome b subunit: sdhC (P8S55_06020); succinate dehydrogenase membrane anchor subunit: sdhD (P8S55_06015); succinate dehydrogenase flavoprotein subunit: frdA (P8S55_09035); succinate dehydrogenase iron-sulfur subunit: P8S55_09030; succinate dehydrogenase subunit C: P8S55_09025.
Step 7: Fumarate <=> (S)-Malate. (S)-Malate <=> Fumarate + H2O (R01082, EC 4.2.1.2). Catalysed by fumarate hydratase, class II: P8S55_01120.
Step 8: (S)-Malate => Oxaloacetate. Reaction R00342 or R00361.

Glycine cleavage system (module M00621, complete in this genome):
Step 1: Glycine + Lipoylprotein <=> [Protein]-S8-aminomethyldihydrolipoyllysine + CO2 (R03425, EC 1.4.4.2). Catalysed by glycine cleavage system P protein (glycine dehydrogenase): gcvP (P8S55_02425).
Step 2: [Protein]-S8-aminomethyldihydrolipoyllysine + Tetrahydrofolate <=> Dihydrolipoylprotein + 5,10-Methylenetetrahydrofolate + Ammonia (R04125, EC 2.1.2.10). Catalysed by glycine cleavage system T protein (aminomethyltransferase): gcvT (P8S55_02410).
Step 3: Dihydrolipoylprotein => Lipoylprotein. Dihydrolipoylprotein + NAD+ <=> Lipoylprotein + NADH + H+ (R03815, EC 1.8.1.4). Catalysed by dihydrolipoyl dehydrogenase: P8S55_09750.
Step 4: From the substrate of step 2: Glycine + Tetrahydrofolate => Ammonia + 5,10-Methylenetetrahydrofolate. Glycine + Tetrahydrofolate + NAD+ <=> 5,10-Methylenetetrahydrofolate + Ammonia + CO2 + NADH + H+ (R01221, EC 1.4.1.27). Catalysed by glycine cleavage system P protein (glycine dehydrogenase): gcvP; dihydrolipoyl dehydrogenase: P8S55_09750; glycine cleavage system T protein (aminomethyltransferase): gcvT; glycine cleavage system H protein: gcvH (P8S55_02420).

Serine biosynthesis, glycerate-3P => serine (module M00020, complete in this genome):
Step 1: 3-Phospho-D-glycerate => 3-Phosphonooxypyruvate. 3-Phospho-D-glycerate + NAD+ <=> 3-Phosphonooxypyruvate + NADH + H+ (R01513, EC 1.1.1.95). Catalysed by D-3-phosphoglycerate dehydrogenase / 2-oxoglutarate reductase: serA (P8S55_10285).
Step 2: 3-Phosphonooxypyruvate => O-Phospho-L-serine. O-Phospho-L-serine + 2-Oxoglutarate <=> 3-Phosphonooxypyruvate + L-Glutamate (R04173, EC 2.6.1.52). Catalysed by phosphoserine aminotransferase: serC (P8S55_02545).
Step 3: O-Phospho-L-serine => L-Serine. O-Phospho-L-serine + H2O <=> L-Serine + Orthophosphate (R00582, EC 3.1.3.3). Catalysed by phosphoserine phosphatase: serB (P8S55_04440).

Entner-Doudoroff pathway, glucose-6P => glyceraldehyde-3P + pyruvate (module M00008, complete in this genome):
Step 1: beta-D-Glucose 6-phosphate => D-Glucono-1,5-lactone 6-phosphate. beta-D-Glucose 6-phosphate + NADP+ <=> D-Glucono-1,5-lactone 6-phosphate + NADPH + H+ (R02736, EC 1.1.1.363, 1.1.1.49). Catalysed by glucose-6-phosphate 1-dehydrogenase: zwf (P8S55_00410).
Step 2: D-Glucono-1,5-lactone 6-phosphate => 6-Phospho-D-gluconate. D-Glucono-1,5-lactone 6-phosphate + H2O <=> 6-Phospho-D-gluconate (R02035, EC 3.1.1.31). Catalysed by 6-phosphogluconolactonase: pgl (P8S55_00415).
Step 3: 6-Phospho-D-gluconate => 2-Dehydro-3-deoxy-6-phospho-D-gluconate. 6-Phospho-D-gluconate <=> 2-Dehydro-3-deoxy-6-phospho-D-gluconate + H2O (R02036, EC 4.2.1.12). Catalysed by phosphogluconate dehydratase: edd (P8S55_00440).
Step 4: 2-Dehydro-3-deoxy-6-phospho-D-gluconate <=> D-Glyceraldehyde 3-phosphate + Pyruvate. Reaction R05605.

Citrate cycle, first carbon oxidation, oxaloacetate => 2-oxoglutarate (module M00010, complete in this genome):
Step 1: Oxaloacetate + Acetyl-CoA <=> Citrate. Citrate + CoA <=> Acetyl-CoA + H2O + Oxaloacetate (R00351, EC 2.3.3.1, 2.3.3.5). Catalysed by citrate synthase: gltA (P8S55_06025); 2-methylcitrate synthase: prpC.
Step 2: Citrate => Isocitrate. Citrate <=> cis-Aconitate + H2O (R01325, EC 4.2.1.3). Catalysed by aconitate hydratase 2 / 2-methylisocitrate dehydratase: acnB; aconitate hydratase A / 2-methylisocitrate dehydratase: acnA. Then: Isocitrate <=> cis-Aconitate + H2O (R01900, EC 4.2.1.3). Catalysed by aconitate hydratase 2 / 2-methylisocitrate dehydratase: acnB; aconitate hydratase A / 2-methylisocitrate dehydratase: acnA. Alternatively: Citrate <=> Isocitrate (R01324, EC 4.2.1.3). Catalysed by aconitate hydratase 2 / 2-methylisocitrate dehydratase: acnB; aconitate hydratase A / 2-methylisocitrate dehydratase: acnA.
Step 3: Isocitrate => 2-Oxoglutarate. Reaction R01899 then R00268 or R00267 or R00709.

Further reactions:
- Acetyl-CoA => Malonyl-CoA. ATP + Acetyl-CoA + HCO3- <=> ADP + Orthophosphate + Malonyl-CoA (R00742, EC 6.4.1.2). Catalysed by acetyl-CoA carboxylase, biotin carboxylase subunit: accC (P8S55_02720); acetyl-CoA carboxylase carboxyl transferase subunit beta: accD (P8S55_01010); acetyl-CoA carboxylase biotin carboxyl carrier protein: accB (P8S55_02715).
- 3-Hydroxypropionyl-CoA => Propenoyl-CoA. 3-Hydroxypropionyl-CoA <=> Propenoyl-CoA + H2O (R03045, EC 4.2.1.17). Catalysed by 3-hydroxyacyl-CoA dehydrogenase / enoyl-CoA hydratase / 3-hydroxybutyryl-CoA epimerase / enoyl-CoA isomerase: fadB (P8S55_00120).
- Crotonoyl-CoA <=> (S)-3-Hydroxybutanoyl-CoA. (S)-3-Hydroxybutanoyl-CoA <=> Crotonoyl-CoA + H2O (R03026, EC 4.2.1.150, 4.2.1.17). Catalysed by short-chain-enoyl-CoA hydratase: P8S55_06285; 3-hydroxyacyl-CoA dehydrogenase / enoyl-CoA hydratase / 3-hydroxybutyryl-CoA epimerase / enoyl-CoA isomerase: fadB.
- (S)-3-Hydroxybutanoyl-CoA <=> Acetoacetyl-CoA. (S)-3-Hydroxybutanoyl-CoA + NAD+ <=> Acetoacetyl-CoA + NADH + H+ (R01975, EC 1.1.1.35). Catalysed by 3-hydroxyacyl-CoA dehydrogenase / enoyl-CoA hydratase / 3-hydroxybutyryl-CoA epimerase / enoyl-CoA isomerase: fadB.
- Phosphoenolpyruvate => Oxaloacetate. Orthophosphate + Oxaloacetate <=> H2O + Phosphoenolpyruvate + CO2 (R00345, EC 4.1.1.31). Catalysed by phosphoenolpyruvate carboxylase: ppc (P8S55_03545).
- Succinate <=> Succinyl-CoA. ATP + Succinate + CoA <=> ADP + Orthophosphate + Succinyl-CoA (R00405, EC 6.2.1.5). Catalysed by succinyl-CoA synthetase alpha subunit: sucD (P8S55_05980); succinyl-CoA synthetase beta subunit: sucC (P8S55_05985).
- D-Erythrose 4-phosphate + Glycerone phosphate => Sedoheptulose 1,7-bisphosphate. Sedoheptulose 1,7-bisphosphate <=> Glycerone phosphate + D-Erythrose 4-phosphate (R01829, EC 4.1.2.13). Catalysed by fructose-bisphosphate aldolase, class II: fba.
- Hydrogen peroxide => Oxygen. 2 Hydrogen peroxide <=> Oxygen + 2 H2O (R00009, EC 1.11.1.6). Catalysed by catalase: P8S55_06095.
- Glycine => L-Serine. 5,10-Methylenetetrahydrofolate + Glycine + H2O <=> Tetrahydrofolate + L-Serine (R00945, EC 2.1.2.1). Catalysed by glycine hydroxymethyltransferase: glyA (P8S55_16605).
- beta-D-Glucose 6-phosphate => D-Glucono-1,5-lactone 6-phosphate. beta-D-Glucose 6-phosphate + NAD+ <=> D-Glucono-1,5-lactone 6-phosphate + NADH + H+ (R10907, EC 1.1.1.363). Catalysed by glucose-6-phosphate 1-dehydrogenase: zwf.
- Acetyl phosphate <=> Acetyl-CoA. Acetyl-CoA + Orthophosphate <=> CoA + Acetyl phosphate (R00230, EC 2.3.1.8). Catalysed by phosphate acetyltransferase: P8S55_02835; phosphate acetyltransferase: pta (P8S55_06780).
- Acetate => Acetyl-CoA. ATP + Acetate + CoA <=> AMP + Diphosphate + Acetyl-CoA (R00235, EC 6.2.1.1). Catalysed by acetyl-CoA synthetase: acs (P8S55_07700).
- 10-Formyltetrahydrofolate => 5,10-Methenyltetrahydrofolate. 5,10-Methenyltetrahydrofolate + H2O <=> 10-Formyltetrahydrofolate + H+ (R01655, EC 3.5.4.9). Catalysed by methylenetetrahydrofolate dehydrogenase (NADP+) / methenyltetrahydrofolate cyclohydrolase: folD (P8S55_02335).
- 5,10-Methenyltetrahydrofolate => 5,10-Methylenetetrahydrofolate. 5,10-Methylenetetrahydrofolate + NADP+ <=> 5,10-Methenyltetrahydrofolate + NADPH (R01220, EC 1.5.1.5). Catalysed by methylenetetrahydrofolate dehydrogenase (NADP+) / methenyltetrahydrofolate cyclohydrolase: folD.
- 5,10-Methylenetetrahydrofolate => 5-Methyltetrahydrofolate. 5-Methyltetrahydrofolate + NAD+ <=> 5,10-Methylenetetrahydrofolate + NADH + H+ (R07168, EC 1.5.1.54). Catalysed by methylenetetrahydrofolate reductase (NADH): metF (P8S55_11635).
- L-Serine => O-Acetyl-L-serine. L-Serine + Acetyl-CoA <=> O-Acetyl-L-serine + CoA (R00586, EC 2.3.1.30). Catalysed by serine O-acetyltransferase: cysE (P8S55_14555).
- (S)-Malate <=> Acetyl-CoA + Glyoxylate. (S)-Malate + CoA <=> Acetyl-CoA + H2O + Glyoxylate (R00472, EC 2.3.3.9). Catalysed by malate synthase: P8S55_10465.
- Pyruvate => Acetyl-CoA. Pyruvate + CoA + NAD+ <=> Acetyl-CoA + CO2 + NADH + H+ (R00209, EC 1.2.1.104). Catalysed by pyruvate dehydrogenase E1 component: aceE (P8S55_07740), aceE (P8S55_09340); dihydrolipoyl dehydrogenase: P8S55_09750; pyruvate dehydrogenase E2 component (dihydrolipoyllysine-residue acetyltransferase): aceF (P8S55_07735), aceF (P8S55_09345).
- 2-Oxoglutarate => Succinyl-CoA. 2-Oxoglutarate + CoA + NAD+ <=> Succinyl-CoA + CO2 + NADH + H+ (R08549, EC 1.2.1.105). Catalysed by dihydrolipoyl dehydrogenase: P8S55_09750; 2-oxoglutarate dehydrogenase E2 component (dihydrolipoamide succinyltransferase): odhB (P8S55_05995).
- alpha-D-Glucose 6-phosphate <=> beta-D-Fructose 6-phosphate (R02740, EC 5.3.1.9). Catalysed by glucose-6-phosphate isomerase: pgi.
- L-Serine => Ammonia + Pyruvate. L-Serine <=> Pyruvate + Ammonia (R00220, EC 4.3.1.19). Catalysed by threonine dehydratase: ilvA (P8S55_11450).
- Formate => CO2. Formate + NAD+ <=> H+ + CO2 + NADH (R00519, EC 1.17.1.9). Catalysed by formate dehydrogenase major subunit: fdhF (P8S55_05115); formate dehydrogenase iron-sulfur subunit: fdh3B (P8S55_08885); formate dehydrogenase subunit gamma: P8S55_08880.
- Formaldehyde => Formate. S-Formylglutathione + H2O <=> Formate + Glutathione (R00527, EC 3.1.2.12). Catalysed by S-formylglutathione hydrolase: fghA (P8S55_15590).

Modules complete in this genome:
- Serine biosynthesis, glycerate-3P => serine (M00020)
- Citrate cycle, first carbon oxidation, oxaloacetate => 2-oxoglutarate (M00010)
- Citrate cycle, second carbon oxidation, 2-oxoglutarate => oxaloacetate (M00011)
- Glyoxylate cycle (M00012)
- Glycolysis, core module involving three-carbon compounds (M00002)
- Glycolysis (Embden-Meyerhof pathway), glucose => pyruvate (M00001)
- Pentose phosphate pathway, non-oxidative phase, fructose-6P => ribose-5P (M00007)
- Entner-Doudoroff pathway, glucose-6P => glyceraldehyde-3P + pyruvate (M00008)
- Glycine cleavage system (M00621)
- Phosphate acetyltransferase-acetate kinase pathway, acetyl-CoA => acetate (M00579)
- Pyruvate oxidation, pyruvate => acetyl-CoA (M00307)
- Methylcitrate cycle (M00982)
